1496.3068.PATRIC.KEGGprot.bhi (csbl/cdifficile_diet_interactions): Fatty Acid Degradation
Organism: an organism or community that the file does not name
8 reactions and 17 genes.
The model file names no subsystems; reactions are grouped by the subsystem or pathway that their identifiers have in BiGG, VMH, KEGG or MetaCyc, so a group may be only a fragment of its pathway.
The model names genes by KEGG entries, such as nth:Nther_1881. These are probably homologs, not this organism's own genes.

1. Butanoyl-CoA:oxygen 2-oxidoreductase, EC 1.3.3.6, 1.3.8.1, 1.3.99.-
   FAD + Butyryl-CoA <-> Crotonyl-CoA + FADH2  (cytosol)
   Genes: nth:Nther_1881 or fnu:FN1424 or psyt:DSAG12_01122 or ctc:CTC_01387 or acac:EYQ97_00785 or cdf:CD630_10540

2. Probable Enoyl-Coa Hydratase/Isomerase, EC 4.2.1.-, 4.2.1.17, 4.2.1.55
   H2O + Crotonyl-CoA <-> (S)-3-Hydroxybutyryl-CoA  (cytosol)
   Genes: cdc:CD196_0934 or pdc:CDIF630_00919

3. Acetyl-Coa C-Acyltransferase, Putative / 3-Ketoacyl-Coa Thiolase, Putative, EC 2.3.1.9
   2 Acetyl-CoA <-> Acetoacetyl-CoA + CoA  (cytosol)
   Genes: cdc:CD196_2517 or cdf:CD630_10590 or cdf:CD630_29700

4. primary_alcohol:NAD+ oxidoreductase, EC 1.1.1.1, 1.1.1.71
   1-Alcohol + NAD <-> NADH + H+ + RCHO  (cytosol)
   Genes: pdc:CDIF630_03250 or pdc:CDIF630_03291 or toc:Toce_0214 or pfu:PF0075 or cdf:CD630_03340

5. Aldehyde:NAD+ oxidoreductase, EC 1.2.1.3, 1.2.1.5
   RCHO + H2O + NAD <-> Fatty acid + NADH + 2 H+  (cytosol)
   Genes: cdc:CD196_2070

6. Lauroyl-CoA:(acceptor) 2,3-oxidoreductase, EC 1.3.3.6, 1.3.99.-, 1.3.99.13
   (2E)-Dodecenoyl-CoA + FADH2 -> Lauroyl-CoA + FAD  (cytosol)
   Genes: psyt:DSAG12_01122

7. Octanoyl-CoA:oxygen 2-oxidoreductase, EC 1.3.3.6, 1.3.99.-, 1.3.99.13
   (2E)-Octenoyl-CoA + FADH2 -> Octanoyl-CoA + FAD  (cytosol)
   Genes: psyt:DSAG12_01122

8. Decanoyl-CoA:(acceptor) 2,3-oxidoreductase, EC 1.3.3.6, 1.3.99.-, 1.3.99.13
   (2E)-Decenoyl-CoA + FADH2 -> Decanoyl-CoA + FAD  (cytosol)
   Genes: psyt:DSAG12_01122